Transport, Outer Membrane Porin in an organism or community that the file does not name
Subsystem of SRR9220697.asm1 (Gibbons-Lab/2021_microbiome_course_data), a genome-scale metabolic model of an organism or community that the file does not name. It holds 70 reactions and 1 gene.
The model file names no subsystems; reactions are grouped by the subsystem or pathway that their identifiers have in BiGG, VMH, KEGG or MetaCyc, so a group may be only a fragment of its pathway.

- 2',3'-Cyclic AMP [extracellular space] ⇌ 2',3'-Cyclic AMP [periplasm]. 23cAMP transport via diffusion (extracellular to periplasm), no gene assigned.
- 2',3'-Cyclic CMP [extracellular space] ⇌ 2',3'-Cyclic CMP [periplasm]. 23cCMP transport via diffusion (extracellular to periplasm), no gene assigned.
- 2',3'-Cyclic GMP [extracellular space] ⇌ 2',3'-Cyclic GMP [periplasm]. 23cGMP transport via diffusion (extracellular to periplasm), no gene assigned.
- 2',3'-Cyclic UMP [extracellular space] ⇌ 2',3'-Cyclic UMP [periplasm]. 23cUMP transport via diffusion (extracellular to periplasm), no gene assigned.
- N-Acetyl-D-glucosamine [extracellular space] ⇌ N-Acetyl-D-glucosamine [periplasm]. N-Acetyl-D-glucosamine transport via diffusion (extracellular to periplasm), no gene assigned.
- N-Acetyl-D-mannosamine [extracellular space] ⇌ N-Acetyl-D-mannosamine [periplasm]. N-acetyl-D-mannosamine transport via diffusion (extracellular to periplasm), no gene assigned.
- N-Acetylmuramate [extracellular space] → N-Acetylmuramate [periplasm]. N-acetylmuramate transport via diffusion (extracellular to periplasm), no gene assigned.
- Adenine [extracellular space] ⇌ Adenine [periplasm]. Adenine transport via diffusion (extracellular to periplasm), no gene assigned.
- 2-Aminoethylphosphonate [extracellular space] ⇌ 2-Aminoethylphosphonate [periplasm]. AEP transport via diffusion extracellular to periplasm, no gene assigned.
- N-Acetyl-D-glucosamine(anhydrous)N-Acetylmuramic acid [extracellular space] ⇌ N-Acetyl-D-glucosamine(anhydrous)N-Acetylmuramic acid [periplasm]. GlcNAc-anhMurNAc transport via diffusion (extracellular to periplasm), no gene assigned.
- Arbutin [extracellular space] → Arbutin [periplasm]. Arbutin transport via diffusion (extracellular to periplasm), no gene assigned.
- L-Arabinose [extracellular space] ⇌ L-Arabinose [periplasm]. L-arabinose transport via diffusion (extracellular to periplasm), no gene assigned.
- L-Arginine [extracellular space] ⇌ L-Arginine [periplasm]. L-arginine transport via diffusion (extracellular to periplasm), no gene assigned.
- Beta-Alanine [extracellular space] ⇌ Beta-Alanine [periplasm]. Beta-alanine transport via diffusion (extracellular to periplasm), no gene assigned.
- Calcium [extracellular space] ⇌ Calcium [periplasm]. Calcium (Ca+2) transport via diffusion (extracellular to periplasm) (EC 3.6.3.8), no gene assigned.
- Cadmium [extracellular space] ⇌ Cadmium [periplasm]. Cadmium (Cd+2) transport via diffusion (extracellular to periplasm), no gene assigned.
- N,N'-diacetylchitobiose [extracellular space] ⇌ N,N'-diacetylchitobiose [periplasm]. Chitobiose transport via diffusion (extracellular to periplasm), no gene assigned.
- Citrate [extracellular space] ⇌ Citrate [periplasm]. Citrate transport via diffusion (extracellular to periplasm), no gene assigned.
- CO2 [extracellular space] ⇌ CO2 [periplasm]. CO2 transport via diffusion (extracellular to periplasm), spontaneous (no gene).
- D-Serine [extracellular space] ⇌ D-Serine [periplasm]. D-serine transport via diffusion (extracellular to periplasm), no gene assigned.
- Fe2+ [extracellular space] ⇌ Fe2+ [periplasm]. Iron (II) transport via diffusion (extracellular to periplasm), no gene assigned.
- Iron (Fe3+) [extracellular space] ⇌ Iron (Fe3+) [periplasm]. Iron (III) transport via diffusion (extracellular to periplasm), no gene assigned.
- Formamide [extracellular space] ⇌ Formamide [periplasm]. Formamide transport via diffusion extracellular to periplasm, no gene assigned.
- D-Fructose [extracellular space] ⇌ D-Fructose [periplasm]. D-fructose transport via diffusion (extracellular to periplasm), no gene assigned.
- Fumarate [extracellular space] ⇌ Fumarate [periplasm]. Fumarate transport via diffusion (extracellular to periplasm), no gene assigned.
- Sn-Glycero-3-phosphocholine [extracellular space] ⇌ Sn-Glycero-3-phosphocholine [periplasm]. Glycero-3-phosphocholine transport via diffusion (extracellular to periplasm), no gene assigned.
- Sn-Glycero-3-phosphoethanolamine [extracellular space] ⇌ Sn-Glycero-3-phosphoethanolamine [periplasm]. Glycero-3-phosphoethanolamine transport via diffusion (extracellular to periplasm), no gene assigned.
- Glycerophosphoglycerol [extracellular space] ⇌ Glycerophosphoglycerol [periplasm]. Glycerophoglycerol transport via diffusion (extracellular to periplasm), no gene assigned.
- Sn-Glycero-3-phospho-1-inositol [extracellular space] ⇌ Sn-Glycero-3-phospho-1-inositol [periplasm]. Glycero-3-phospho-1-inositol transport via diffusion (extracellular to periplasm), no gene assigned.
- Glycerophosphoserine [extracellular space] ⇌ Glycerophosphoserine [periplasm]. Glycerophosphserine transport via diffusion (extracellular to periplasm), no gene assigned.
- Beta D-Galactose [extracellular space] ⇌ Beta D-Galactose [periplasm]. Beta D-galactose transport via diffusion (extracellular to periplasm), no gene assigned.
- D-Galacturonate [extracellular space] ⇌ D-Galacturonate [periplasm]. D-galacturonate transport via diffusion (extracellular to periplasm), no gene assigned.
- D-Glucosamine [extracellular space] ⇌ D-Glucosamine [periplasm]. D-glucosamine transport via diffusion (extracellular to periplasm), no gene assigned.
- D-Glucuronate [extracellular space] ⇌ D-Glucuronate [periplasm]. D-glucuronat transport via diffusion (extracellular to periplasm), no gene assigned.
- L-Glutamine [extracellular space] ⇌ L-Glutamine [periplasm]. L-glutamine transport via diffusion (extracellular to periplasm), no gene assigned.
- Glycine betaine [extracellular space] ⇌ Glycine betaine [periplasm]. Glycine betaine transport via diffusion (extracellular to periplasm), no gene assigned.
- Glycerol 2-phosphate [extracellular space] ⇌ Glycerol 2-phosphate [periplasm]. Glycerol-2-phosphate transport via diffusion (extracellular to periplasm), no gene assigned.
- Guanosine [extracellular space] ⇌ Guanosine [periplasm]. Guanosine transport via diffusion (extracellular to periplasm), no gene assigned.
- H2O [extracellular space] ⇌ H2O [periplasm]. H2O transport via diffusion (extracellular to periplasm), spontaneous (no gene).
- L-Histidine [extracellular space] ⇌ L-Histidine [periplasm]. L-histidine transport via diffusion (extracellular to periplasm), no gene assigned.
- Isocitrate [extracellular space] ⇌ Isocitrate [periplasm]. Citrate transport via diffusion extracellular to periplasm, no gene assigned.
- Myo-Inositol [extracellular space] ⇌ Myo-Inositol [periplasm]. Inositol transport via diffusion (extracellular to periplasm), no gene assigned.
- L-Lysine [extracellular space] ⇌ L-Lysine [periplasm]. L-lysine transport via diffusion (extracellular to periplasm), no gene assigned.
- 2(alpha-D-Mannosyl)-D-glycerate [extracellular space] ⇌ 2(alpha-D-Mannosyl)-D-glycerate [periplasm]. 2-O-alpha-mannosyl-D-glycerate transport via diffusion (extracellular to periplasm), no gene assigned.
- D-Mannose [extracellular space] ⇌ D-Mannose [periplasm]. D-mannose transport via diffusion (extracellular to periplasm), no gene assigned.
- Methanol [extracellular space] ⇌ Methanol [periplasm]. Methanol transport via diffusion (extracellular to periplasm), spontaneous (no gene).
- Magnesium [extracellular space] ⇌ Magnesium [periplasm]. Magnesium (Mg+2) transport via diffusion (extracellular to periplasm), no gene assigned.
- D-Mannitol [extracellular space] ⇌ D-Mannitol [periplasm]. Mannitol transport via diffusion (extracellular to periplasm), no gene assigned.
- Manganese [extracellular space] ⇌ Manganese [periplasm]. Manganese (Mn+2) transport via diffusion (extracellular to periplasm), no gene assigned.
- Ammonium [extracellular space] ⇌ Ammonium [periplasm]. Ammonia transport via diffusion (extracellular to periplasm), spontaneous (no gene).
- O2 [extracellular space] ⇌ O2 [periplasm]. Oxygen transport via diffusion (extracellular to periplasm), spontaneous (no gene).
- Phenylacetaldehyde [extracellular space] ⇌ Phenylacetaldehyde [periplasm]. Phenethylacetaldehyde transport via diffusion (extracellular to periplasm), no gene assigned.
- L-Phenylalanine [extracellular space] ⇌ L-Phenylalanine [periplasm]. L-phenylalanine transport via diffusion (extracellular to periplasm), no gene assigned.
- L-Proline [extracellular space] ⇌ L-Proline [periplasm]. L-proline transport via diffusion (extracellular to periplasm), no gene assigned.
- Putrescine [extracellular space] ⇌ Putrescine [periplasm]. Putrescine transport via diffusion (extracellular to periplasm), no gene assigned.
- Pyridoxamine [extracellular space] ⇌ Pyridoxamine [periplasm]. Pyridoxamine transport via diffusion (extracellular), no gene assigned.
- D-Ribose [extracellular space] ⇌ D-Ribose [periplasm]. Ribose transport via diffusion (extracellular to periplasm), no gene assigned.
- D-Sorbitol [extracellular space] ⇌ D-Sorbitol [periplasm]. D-sorbitol transport via diffusion (extracellular to periplasm), no gene assigned.
- Sulfite [extracellular space] ⇌ Sulfite [periplasm]. Sulfite transport via diffusion (extracellular to periplasm), no gene assigned.
- Sulfate [extracellular space] ⇌ Sulfate [periplasm]. Sulfate transport via diffusion (extracellular to periplasm), encoded by k141_48_435.
- Sucrose [extracellular space] ⇌ Sucrose [periplasm]. Sucrose transport transport via diffusion (extracellular to periplasm), no gene assigned.
- Thymidine [extracellular space] ⇌ Thymidine [periplasm]. Thymidine transport via diffusion (extracellular to periplasm), no gene assigned.
- L-Threonine [extracellular space] ⇌ L-Threonine [periplasm]. L-threonine transport via diffusion (extracellular to periplasm), no gene assigned.
- Trehalose [extracellular space] ⇌ Trehalose [periplasm]. Trehalose transport via diffusion (extracellular to periplasm), no gene assigned.
- L-Tryptophan [extracellular space] ⇌ L-Tryptophan [periplasm]. L-tryptophan transport via diffusion (extracellular to periplasm), no gene assigned.
- Thiosulfate [extracellular space] ⇌ Thiosulfate [periplasm]. Thiosulfate transport via diffusion (extracellular to periplasm), no gene assigned.
- L-Tyrosine [extracellular space] ⇌ L-Tyrosine [periplasm]. L-tyrosine transport via diffusion (extracellular to periplasm), no gene assigned.
- Urate [extracellular space] ⇌ Urate [periplasm]. Uric acid transport, no gene assigned.
- Uracil [extracellular space] ⇌ Uracil [periplasm]. Uracil transport via diffusion (extracellular to periplasm), no gene assigned.
- D-Xylose [extracellular space] ⇌ D-Xylose [periplasm]. D-xylose transport via diffusion (extracellular to periplasm), no gene assigned.